One subsystem of Lactobacillus rhamnosus LOCK900 (Tjmoutinho/Lactobacillus), a genome-scale metabolic model of Lacticaseibacillus rhamnosus: 7 reactions and 5 genes.
The model file names no subsystems; reactions are grouped by the subsystem or pathway that their identifiers have in BiGG, VMH, KEGG or MetaCyc, so a group may be only a fragment of its pathway.

1. UDP-N-acetylmuramoyl-L-alanyl-D-glutamate:L-lysine gamma-ligase (ADP-forming), EC 6.3.2.7
   ATP + L-Lysine + UDP-N-acetylmuramoyl-L-alanyl-D-glutamate <=> ADP + Phosphate + H+ + UDP-N-acetylmuramoyl-L-alanyl-D-glutamyl-L-lysine  (cytosol)
   Genes: 1316933_._3_._peg_._663

2. Undecaprenyl-diphosphate phosphohydrolase, EC 3.6.1.27
   H2O + Bactoprenyl diphosphate => Phosphate + 2 H+ + Undecaprenylphosphate  (cytosol)
   Genes: 1316933_._3_._peg_._794

3. UDPMurAc(oyl-L-Ala-D-gamma-Glu-L-Lys-D-Ala-D-Ala):undecaprenyl-phosphate phospho-N-acetylmuramoyl-pentapeptide-transferase, EC 2.7.8.13
   Undecaprenylphosphate + UDPMurAc(oyl-L-Ala-D-gamma-Glu-L-Lys-D-Ala-D-Ala) <=> UMP + MurAc(oyl-L-Ala-D-gamma-Glu-L-Lys-D-Ala-D-Ala)-diphospho- undecaprenol  (cytosol)
   Genes: 1316933_._3_._peg_._1213

4. UDP-N-acetylmuramoyl-L-alanyl-gamma-D-glutamyl-meso-2,6-diaminopimeloyl-D-alanyl-D-alanine:undecaprenyl-phosphate phospho-N-acetylmuramoyl-pentapeptide-transferase, EC 2.7.8.13
   Undecaprenylphosphate + UDP-N-acetylmuramoyl-L-alanyl-D-glutamyl-6-carboxy-L-lysyl-D-alanyl- D-alanine <=> UMP + Undecaprenyl-diphospho-N-acetylmuramoyl-L-alanyl-D-glutamyl-meso-2-6-diaminopimeloyl-D-alanyl-D-alanine  (cytosol)
   Genes: 1316933_._3_._peg_._1213

5. UDP-N-acetyl-D-glucosamine:undecaprenyl-diphospho-N-acetylmuramoyl-L-alanyl-gamma-D-glutamyl-meso-2,6-diaminopimeloyl-D-alanyl-D-alanine 4-beta-N-acetylglucosaminlytransferase, EC 2.4.1.227
   UDP-N-acetylglucosamine + Undecaprenyl-diphospho-N-acetylmuramoyl-L-alanyl-D-glutamyl-meso-2-6-diaminopimeloyl-D-alanyl-D-alanine <=> UDP + Undecaprenyl-diphospho-N-acetylmuramoyl--N-acetylglucosamine-L-ala-D-glu-meso-2-6-diaminopimeloyl-D-ala-D-ala  (cytosol)
   Genes: 1316933_._3_._peg_._1215

6. UDP-N-acetyl-D-glucosamine:N-acetyl-alpha-D-muramyl(oyl-L-Ala-gamma-D-Glu-L-Lys-D-Ala-D-Ala)-diphosphoundecaprenol 4-beta-N-acetylglucosaminlytransferase, EC 2.4.1.227
   UDP-N-acetylglucosamine + MurAc(oyl-L-Ala-D-gamma-Glu-L-Lys-D-Ala-D-Ala)-diphospho- undecaprenol <=> UDP + Undecaprenyl-diphospho-N-acetylmuramoyl-(N-acetylglucosamine)-L-alanyl-gamma-D-glutamyl-L-lysyl-D-alanyl-D-alanine  (cytosol)
   Genes: 1316933_._3_._peg_._1215

7. Undecaprenyl-diphospho-N-acetylmuramoyl-(N-acetylglucosamine)-L-alanyl-gamma-D-glutamyl-L-lysyl-D-alanyl-D-alanine:ammonia ligase (ADP-forming), EC 6.3.5.-
   ATP + NH3 + Undecaprenyl-diphospho-N-acetylmuramoyl-(N-acetylglucosamine)-L-alanyl-gamma-D-glutamyl-L-lysyl-D-alanyl-D-alanine => ADP + Phosphate + H+ + Undecaprenyl-diphospho-N-acetylmuramoyl-(N-acetylglucosamine)-L-alanyl-D-isoglutaminyl-L-lysyl-D-alanyl-D-alanine  (cytosol)
   Genes: 1316933_._3_._peg_._1605

Subsystem: Peptidoglycan biosynthesis